A KEGG organism pathway
Organism: Acinetobacter baumannii TCDC-AB0715 (Prokaryotes > Bacteria > other Gammaproteobacteria > Acinetobacter)
Projected from a reference pathway through KEGG orthologs, so not all of it need apply to this organism.

## Reaction sequence 1 (genes listed for only part of it)
1. Triacylglycerol => 1,2-Diacyl-sn-glycerol. Triacylglycerol + H2O <=> 1,2-Diacyl-sn-glycerol + Fatty acid (R02250, EC 3.1.1.3). Catalysed by triacylglycerol lipase: ABTW07_3572.
2. 1,2-Diacyl-sn-glycerol => 1-Acylglycerol. 1,2-Diacyl-sn-glycerol + H2O <=> 1-Acylglycerol + Fatty acid (R02687, EC 3.1.1.3). Catalysed by triacylglycerol lipase: ABTW07_3572.
3. 1-Acylglycerol => Glycerol. Reaction R01351. No gene is listed for this step.

## Further reactions
  sn-Glycerol 3-phosphate => 1-Acyl-sn-glycerol 3-phosphate. sn-Glycerol 3-phosphate + Acyl-CoA <=> 1-Acyl-sn-glycerol 3-phosphate + CoA (R00851, EC 2.3.1.15). Catalysed by glycerol-3-phosphate O-acyltransferase: ABTW07_3503.
  1,2-Diacyl-sn-glycerol => Triacylglycerol. Triacylglycerol + CoA <=> 1,2-Diacyl-sn-glycerol + Acyl-CoA (R02251, EC 2.3.1.20). Catalysed by wax synthase / diacylglycerol O-acyltransferase: ABTW07_3247.
  Glycerol => sn-Glycerol 3-phosphate. ATP + Glycerol <=> ADP + sn-Glycerol 3-phosphate (R00847, EC 2.7.1.30). Catalysed by glycerol kinase: ABTW07_3135.
  1,2-Diacyl-sn-glycerol => Phosphatidate. ATP + 1,2-Diacyl-sn-glycerol <=> ADP + Phosphatidate (R02240, EC 2.7.1.107). Catalysed by diacylglycerol kinase (ATP): ABTW07_3127.
  D-Glyceraldehyde <=> D-Glycerate. D-Glyceraldehyde + NAD+ + H2O <=> D-Glycerate + NADH + H+ (R01752, EC 1.2.1.3). Catalysed by aldehyde dehydrogenase (NAD+): putative aldehyde dehydrogenase (ABTW07_2857).
  D-Glycerate => 2-Phospho-D-glycerate. D-Glycerate + ATP <=> 2-Phospho-D-glycerate + ADP (R08572, EC 2.7.1.165). Catalysed by glycerate 2-kinase: ABTW07_3107.
  Glycerol <=> D-Glyceraldehyde. Glycerol + NADP+ <=> D-Glyceraldehyde + NADPH + H+ (R01041, EC 1.1.1.2). Catalysed by alcohol dehydrogenase (NADP+): ABTW07_2086.

The pathway described above: Glycerolipid metabolism - Acinetobacter baumannii TCDC-AB0715
KEGG pathway abd00561
Class: Metabolism > Lipid metabolism
